Fatty acid oxidation in Lactobacillus reuteri DSM 20016
Subsystem of AGORA2 Lactobacillus reuteri DSM 20016, a genome-scale metabolic model of Lactobacillus reuteri DSM 20016, version 2.01. It holds 11 reactions and 9 genes.
Reactions are grouped by the subsystem they have in other AGORA2 strains.

1. acetyl-CoA C-acyltransferase (butanoyl-CoA) (r) (ACACT2r), EC 2.3.1.16
   Acetyl-CoA + Butanoyl-CoA ⇌ 3-Oxohexanoyl-CoA + Coenzyme A  (cytoplasm)
   Genes: FC53_RS04790 or WP_003669568.1 or FC53_RS04790

2. acetyl-CoA C-acyltransferase (hexanoyl-CoA) (r) (ACACT3r), EC 2.3.1.16
   Acetyl-CoA + Hexanoyl-CoA (n-C6:0CoA) ⇌ 3-Oxooctanoyl-CoA + Coenzyme A  (cytoplasm)
   Genes: FC53_RS04790

3. acetyl-CoA C-acyltransferase (octanoyl-CoA) (r) (ACACT4r), EC 2.3.1.16
   Acetyl-CoA + Octanoyl-CoA (n-C8:0CoA) ⇌ 3-Oxodecanoyl-CoA + Coenzyme A  (cytoplasm)
   Genes: FC53_RS04790

4. acetyl-CoA C-acyltransferase (decanoyl-CoA) (r) (ACACT5r), EC 2.3.1.16
   Acetyl-CoA + Decanoyl-CoA (n-C10:0CoA) ⇌ 3-Oxododecanoyl-CoA + Coenzyme A  (cytoplasm)
   Genes: FC53_RS04790

5. acetyl-CoA C-acyltransferase (dodecanoyl-CoA) (r) (ACACT6r), EC 2.3.1.16
   Acetyl-CoA + Dodecanoyl-CoA (n-C12:0CoA) ⇌ 3-Oxotetradecanoyl-CoA + Coenzyme A  (cytoplasm)
   Genes: FC53_RS04790

6. acetyl-CoA C-acyltransferase (tetradecanoyl-CoA) (r) (ACACT7r), EC 2.3.1.16
   Acetyl-CoA + Tetradecanoyl-CoA (n-C14:0CoA) ⇌ 3-oxopalmitoyl-CoA(4-) + Coenzyme A  (cytoplasm)
   Genes: FC53_RS04790

7. O-Acylcarnitine acylhydrolase (ACAH)
   Water + O-Acylcarnitine ⇌ R total + L-Carnitine + proton  (cytoplasm)
   Genes: FC53_RS00625

8. Acetyl Coenzyme A Acp Transacylase (ACOATA), EC 2.3.1.38
   acyl carrier protein + Acetyl-CoA ⇌ Acetyl-ACP + Coenzyme A  (cytoplasm)
   Genes: FC53_RS08300 and FC53_RS08280

9. (3S)-3-Hydroxyacyl-CoA:NAD+ oxidoreductase (HACLCOAOR)
   (S)-3-Hydroxyacyl-CoA + Nicotinamide adenine dinucleotide ⇌ 3-Oxoacyl-CoA + proton + Nicotinamide adenine dinucleotide - reduced  (cytoplasm)
   Genes: FC53_RS04400

10. (S)-3-Hydroxybutanoyl-CoA:NADP+ oxidoreductase (HBCOAOR)
   3-Hydroxybutanoyl-CoA + Nicotinamide adenine dinucleotide phosphate ⇌ Acetoacetyl-CoA + 2 proton + Nicotinamide adenine dinucleotide phosphate - reduced  (cytoplasm)
   Genes: WP_003669661.1 or FC53_RS04400

11. Palmitoyl-CoA:retinol O-acyltransferase (PCOAAT)
   O2 + Palmitoyl-CoA (n-C16:0CoA) + All-trans-Retinol → Retinyl Palmitate + Coenzyme A + Water  (cytoplasm)
   Genes: FC53_RS06360 or WP_003666452.1